trehalose degradation V in an organism or community that the file does not name
Subsystem of 180_genome (pavan-kumar-s/community_modelling), a genome-scale metabolic model of an organism or community that the file does not name. It holds 8 reactions and 3 genes.

- D-Glucose + ATP => H+ + ADP + D-glucose-6-phosphate in the cytosol. ATP:D-glucose 6-phosphotransferase (EC 2.7.1.1, 2.7.1.2), encoded by NODE_1_2132377_2133288.
- Glucose-1-phosphate <=> D-glucose-6-phosphate in the cytosol. alpha-D-Glucose 1-phosphate 1,6-phosphomutase (EC 5.4.2.2, 2.7.5.1), encoded by NODE_1_1884211_1882682.
- Ribose 1-phosphate <=> ribose-5-phosphate in the cytosol. D-Ribose 1,5-phosphomutase (EC 5.4.2.7, 2.7.5.6), encoded by NODE_1_523095_521929 or NODE_1_1884211_1882682.
- ATP + beta-D-Glucose => H+ + ADP + beta-D-Glucose 6-phosphate in the cytosol. ATP:beta-D-glucose 6-phosphotransferase (EC 2.7.1.1, 2.7.1.2), encoded by NODE_1_2132377_2133288.
- Glucose-1-phosphate <=> beta-D-Glucose 6-phosphate in the cytosol. alpha-D-glucose 1,6-phosphomutase (EC 5.4.2.2, 2.7.5.1), encoded by NODE_1_1884211_1882682.
- alpha-D-Hexose 1-phosphate <=> alpha-D-Hexose 6-phosphate in the cytosol. alpha-D-Hexose 1-phosphate 1,6-phosphomutase (EC 5.4.2.2, 2.7.5.1), encoded by NODE_1_1884211_1882682.
- Ribose 1-phosphate <=> alpha-D-Ribose 5-phosphate in the cytosol. D-Ribose 1,5-phosphomutase (EC 5.4.2.7, 2.7.5.6), encoded by NODE_1_523095_521929 or NODE_1_1884211_1882682.
- ATP + ALPHA-D-GLUCOSE => H+ + ADP + 6-O-phosphonato-alpha-D-glucopyranose in the cytosol. ATP:alpha-D-glucose 6-phosphotransferase (EC 2.7.1.1, 2.7.1.2), encoded by NODE_1_2132377_2133288.